One subsystem of 471876.6 (emmamglass/PATHGENN), a genome-scale metabolic model of Streptococcus pyogenes NZ131: 3 reactions and 3 genes.
The model file names no subsystems; reactions are grouped by the subsystem or pathway that their identifiers have in BiGG, VMH, KEGG or MetaCyc, so a group may be only a fragment of its pathway.
Gene identifiers with a prefix, such as too:C7K38_03785, appear to be sequence matches in KEGG and can belong to other species.

- Catechol + O2 => 2-Hydroxymuconic semialdehyde + H+ in the cytosol. Catechol:oxygen 2,3-oxidoreductase(decyclizing) (EC 1.13.11.2), encoded by too:C7K38_03785 or soz:Spy49_1740.
- 3-Sulfocatechol + H2O + O2 => 2 H+ + Sulfite + 2-Hydroxymuconate in the cytosol. 2,3-dihydroxybenzenesulfonate 2,3-dioxygenase (EC 1.13.11.2), encoded by too:C7K38_03785 or soz:Spy49_1740.
- 2-Hydroxymuconate <=> 4-Oxalocrotonate in the cytosol. 4-oxalocrotonate tautomerase (EC 5.3.2.-, 5.3.2.6), encoded by spy:SPy_1139.

Genes: spy:SPy_1139, too:C7K38_03785, soz:Spy49_1740

Subsystem: Benzoate degradation